Lactobacillus reuteri strain KLR3002 (Tjmoutinho/Lactobacillus): genome-scale metabolic model of Limosilactobacillus reuteri
File 1598.299.xml in the GitHub repository Tjmoutinho/Lactobacillus.

The model has 1020 reactions, 1096 metabolites and 483 genes. Metabolites by compartment: cytosol 1002, extracellular 94.
The model file names no subsystems; reactions are grouped by the subsystem or pathway that their identifiers have in BiGG, VMH, KEGG or MetaCyc, so a group may be only a fragment of its pathway.

Subsystems (reactions, genes):
- Reactions with no subsystem: 274, 193
- Transport: 102, 68
- Exchange and demand reactions: 95, 0
- Purine metabolism: 51, 41
- Pyrimidine metabolism: 43, 37
- Glycolysis / Gluconeogenesis: 19, 28
- Arginine and proline metabolism: 18, 14
- Fatty acid biosynthesis: 18, 4
- Porphyrin and chlorophyll metabolism: 16, 6
- Galactose metabolism: 15, 11
- Fatty acid elongation: 13, 2
- Pentose phosphate pathway: 13, 18
- Pantothenate and CoA biosynthesis: 11, 7
- Amino sugar and nucleotide sugar metabolism: 11, 12
- Folate biosynthesis: 10, 6
- Alanine, aspartate and glutamate metabolism: 10, 13
- Pentose and glucuronate interconversions: 10, 13
- One carbon pool by folate: 10, 6
- Nicotinate and nicotinamide metabolism: 10, 9
- Propanoate metabolism: 9, 11
- Cysteine and methionine metabolism: 9, 11
- Glycine, serine and threonine metabolism: 9, 12
- Glycerophospholipid metabolism: 9, 6
- Terpenoid backbone biosynthesis: 9, 8
- Ubiquinone and other terpenoid-quinone biosynthesis: 9, 5
- Riboflavin metabolism: 8, 6
- Pyruvate metabolism: 8, 14
- Peptidoglycan biosynthesis: 7, 4
- Streptomycin biosynthesis: 7, 9
- Lysine biosynthesis: 7, 4
- Thiamine metabolism: 7, 7
- Fructose and mannose metabolism: 7, 7
- Naphthalene degradation: 7, 5
- Starch and sucrose metabolism: 6, 5
- Primary bile acid biosynthesis: 6, 3
- Anthocyanin biosynthesis: 6, 1
- Valine, leucine and isoleucine degradation: 5, 2
- Glutathione metabolism: 4, 6
- Glycerolipid metabolism: 4, 7
- Atrazine degradation: 4, 3
- Geraniol degradation: 4, 2
- Retinol metabolism: 4, 5
- Histidine metabolism: 4, 4
- Phenylalanine metabolism: 3, 4
- alpha-Linolenic acid metabolism: 3, 1
- Fatty Acid Degradation: 3, 6
- Butanoate metabolism: 3, 2
- Lysine degradation: 3, 3
- Drug metabolism - cytochrome P450: 3, 4
- Tryptophan metabolism: 3, 2
- D-Glutamine and D-glutamate metabolism: 3, 3
- Sphingolipid metabolism: 2, 1
- Benzoate degradation: 2, 2
- Limonene and pinene degradation: 2, 1
- Methane metabolism: 2, 4
- Citrate cycle (TCA cycle): 2, 4
- Vitamin B6 metabolism: 2, 1
- Ascorbate and aldarate metabolism: 2, 2
- Taurine and hypotaurine metabolism: 2, 3
- Inositol phosphate metabolism: 2, 1
- Steroid biosynthesis: 2, 1
- Carbon fixation in photosynthetic organisms: 2, 2
- Ether lipid metabolism: 2, 1
- superpathway of chorismate metabolism: 2, 1
- Polycyclic aromatic hydrocarbon degradation: 2, 1
- Chloroalkane and chloroalkene degradation: 2, 4
- Glyoxylate and dicarboxylate metabolism: 2, 2
- adenosylcobalamin biosynthesis II (aerobic): 2, 1
- D-Alanine metabolism: 2, 2
- Carotenoid biosynthesis: 2, 2
- Glycosphingolipid biosynthesis - ganglio series: 2, 2
- Zeatin biosynthesis: 2, 1
- Drug metabolism - other enzymes: 2, 2
- S-adenosyl-L-methionine cycle I: 1, 1
- (aminomethyl)phosphonate degradation: 1, 1
- Phosphonate and phosphinate metabolism: 1, 1
- pyruvate fermentation to opines: 1, 1
- L-proline biosynthesis II (from arginine): 1, 1
- fructan biosynthesis: 1, 2
- glycerol degradation I: 1, 2
- citrate lyase activation: 1, 1
- Clavulanic acid biosynthesis: 1, 2
- Aminobenzoate degradation: 1, 1
- acetyl-CoA fermentation to butanoate II: 1, 1
- Synthesis and degradation of ketone bodies: 1, 2
- 1,3-propanediol biosynthesis (engineered): 1, 1
- Lipoic acid metabolism: 1, 1
- succinoglycan biosynthesis: 1, 1
- Flavone and flavonol biosynthesis: 1, 1
- rubber biosynthesis: 1, 1
- beta-Alanine metabolism: 1, 1
- Nitrogen metabolism: 1, 1
- sophoraflavanone G biosynthesis: 1, 1
- heterolactic fermentation: 1, 1
- ATP biosynthesis: 1, 4
- Lipopolysaccharide biosynthesis: 1, 1
- superpathway of methylglyoxal degradation: 1, 4
- aerobic respiration I (cytochrome c): 1, 1
- dibenzothiophene desulfurization: 1, 1
- lactose degradation II: 1, 1
- Toluene degradation: 1, 1
- Cyanoamino acid metabolism: 1, 1
- Metabolism of xenobiotics by cytochrome P450: 1, 4
- L-methionine salvage from L-homocysteine: 1, 1
- L-lysine biosynthesis V: 1, 1
- Styrene degradation: 1, 1
- C5-Branched dibasic acid metabolism: 1, 1
- Tyrosine metabolism: 1, 4
- sedoheptulose bisphosphate bypass: 1, 3
- pentose phosphate pathway (oxidative branch) I: 1, 1
- Xylene degradation: 1, 1
- 2'-deoxymugineic acid phytosiderophore biosynthesis: 1, 1
- superpathway of pentose and pentitol degradation: 1, 1
- L-isoleucine degradation I: 1, 0
- L-leucine degradation I: 1, 0
- poly(ribitol phosphate) wall teichoic acid biosynthesis I (B. subtilis): 1, 0
- enterobacterial common antigen biosynthesis: 1, 0

Biomass reaction GramPositiveBiomass auto biomass: 41.2914 ATP + 0.00793966 NAD + 0.00793966 NADP + 0.00793966 CoA + 0.00793966 FAD + 0.00793966 Pyridoxal phosphate + 0.00793966 S-Adenosyl-L-methionine + 0.261005 L-Glutamate + 0.00793966 Heme + 0.00793966 Mn2+ + 0.409331 Glycine + 0.00793966 Zn2+ + 0.267561 L-Alanine + 0.0424026 GTP + 0.323695 L-Lysine + 0.148326 L-Aspartate + 0.00793966 GSH + 0.00793966 Sulfate + 0.193398 L-Arginine + 0.0261242 CTP + 0.261005 L-Glutamine + 0.216753 L-Serine + 0.00793966 TPP + 0.00793966 Cu2+ + 0.113498 L-Methionine + 0.0282247 UTP + 0.00793966 Ca2+ + 0.0544956 L-Tryptophan + 0.176189 L-Phenylalanine + 41.257 H+ + 0.11104 L-Tyrosine + 0.056954 L-Cysteine + 0.00793966 Tetrahydrofolate + 0.00793966 Cl- + 0.34746 L-Leucine + 0.0164592 dATP + 0.00793966 Putrescine + 0.0819482 L-Histidine + 0.161028 L-Proline + 0.148326 L-Asparagine + 0.00793966 Co2+ + 0.307716 L-Valine + 0.186842 L-Threonine + 0.00793966 Calomide + 0.00793966 10-Formyltetrahydrofolate + 0.00793966 K+ + 0.00793966 Riboflavin + 0.0104173 dGTP + 0.00793966 Mg + 0.00793966 Spermidine + 0.270429 L-Isoleucine + 0.00793966 5-Methyltetrahydrofolate + 0.0104173 dCTP + 0.0164592 TTP + 0.00793966 Siroheme + 0.00180606 Bactoprenyl diphosphate + 0.00793966 Fe2+ + 0.00793966 fe3 + 0.00180606 tcam + 0.00793966 ACP + 0.00793966 2-Demethylmenaquinone 8 + 0.00793966 Menaquinone 8 + 0.00858713 phosphatidylethanolamine dioctadecanoyl + 0.00858713 Phosphatidylglycerol dioctadecanoyl + 0.00793966 Ubiquinone-8 + 0.00180606 Peptidoglycan polymer (n subunits) + 0.00180606 glycerol teichoic acid (n=45), linked, unsubstituted + 0.00180606 glycerol teichoic acid (n=45), linked, D-ala substituted + 0.00180606 glycerol teichoic acid (n=45), linked, glucose substituted + 0.00858713 Diisoheptadecanoylphosphatidylethanolamine + 0.00858713 Dianteisoheptadecanoylphosphatidylethanolamine + 0.00858713 Diisoheptadecanoylphosphatidylglycerol + 0.00858713 Dianteisoheptadecanoylphosphatidylglycerol + 0.00180606 Stearoyllipoteichoic acid (n=24), linked, unsubstituted + 0.00180606 Isoheptadecanoyllipoteichoic acid (n=24), linked, unsubstituted + 0.00180606 Anteisoheptadecanoyllipoteichoic acid (n=24), linked, unsubstituted + 0.00180606 Stearoyllipoteichoic acid (n=24), linked, glucose substituted + 0.00180606 Isoheptadecanoyllipoteichoic acid (n=24), linked, glucose substituted + 0.00180606 Anteisoheptadecanoyllipoteichoic acid (n=24), linked, glucose substituted + 0.00180606 Stearoyllipoteichoic acid (n=24), linked, N-acetyl-D-glucosamine + 0.00180606 Isoheptadecanoyllipoteichoic acid (n=24), linked, N-acetyl-D-glucosamine + 0.00180606 Anteisoheptadecanoyllipoteichoic acid (n=24), linked, N-acetyl-D-glucosamine + 0.00180606 Stearoyllipoteichoic acid (n=24), linked, D-alanine substituted + 0.00180606 Isoheptadecanoyllipoteichoic acid (n=24), linked, D-alanine substituted + 0.00180606 Anteisoheptadecanoyllipoteichoic acid (n=24), linked, D-alanine substituted + 0.00858713 Stearoylcardiolipin (B. subtilis) + 0.00858713 Isoheptadecanoylcardiolipin (B. subtilis) + 0.00858713 Anteisoheptadecanoylcardiolipin (B. subtilis) + Protein biosynthesis + DNA replication + RNA transcription => 45.354 H2O + 41.257 ADP + 41.2491 Phosphate + 0.184899 PPi + 0.00793966 Dimethylbenzimidazole + 0.00793966 Cobinamide + Biomass + 0.00793966 apo-ACP + 0.00722423 Peptidoglycan polymer (n-1 subunits)